A KEGG organism pathway
Organism: Treponema ruminis (Prokaryotes > Bacteria > Spirochaetota > Treponema)
The steps and any description are KEGG's general ones. This genome's genes are matched to them by orthology.

[Reaction sequence 1]
1. 3-Phospho-D-glycerate => 3-Phosphonooxypyruvate. 3-Phospho-D-glycerate + NAD+ <=> 3-Phosphonooxypyruvate + NADH + H+ (R01513, EC 1.1.1.95). Catalysed by D-3-phosphoglycerate dehydrogenase / 2-oxoglutarate reductase: DYE50_10940.
2. 3-Phosphonooxypyruvate => O-Phospho-L-serine. O-Phospho-L-serine + 2-Oxoglutarate <=> 3-Phosphonooxypyruvate + L-Glutamate (R04173, EC 2.6.1.52). Catalysed by phosphoserine aminotransferase: DYE50_10945.
3. O-Phospho-L-serine => L-Serine. O-Phospho-L-serine + H2O <=> L-Serine + Orthophosphate (R00582, EC 3.1.3.3). Catalysed by phosphoserine / homoserine phosphotransferase: DYE50_08650.

[Reaction sequence 2]
1. Oxaloacetate + Acetyl-CoA <=> Citrate. Citrate + CoA <=> Acetyl-CoA + H2O + Oxaloacetate (R00351, EC 2.3.3.5). Catalysed by 2-methylcitrate synthase: DYE50_08670.
2. Citrate => Isocitrate. Citrate <=> cis-Aconitate + H2O (R01325, EC 4.2.1.3). Catalysed by aconitate hydratase A / 2-methylisocitrate dehydratase: DYE50_06920. Then: Isocitrate <=> cis-Aconitate + H2O (R01900, EC 4.2.1.3). Catalysed by aconitate hydratase A / 2-methylisocitrate dehydratase: DYE50_06920. Alternatively: Citrate <=> Isocitrate (R01324, EC 4.2.1.3). Catalysed by aconitate hydratase A / 2-methylisocitrate dehydratase: DYE50_06920.
3. Isocitrate => 2-Oxoglutarate. Isocitrate + NADP+ <=> Oxalosuccinate + NADPH + H+ (R01899, EC 1.1.1.42). Catalysed by isocitrate dehydrogenase: DYE50_09830. Then: Oxalosuccinate <=> 2-Oxoglutarate + CO2 (R00268, EC 1.1.1.42). Catalysed by isocitrate dehydrogenase: DYE50_09830. Alternatively: Isocitrate + NADP+ <=> 2-Oxoglutarate + CO2 + NADPH + H+ (R00267, EC 1.1.1.42). Catalysed by isocitrate dehydrogenase: DYE50_09830.

[Reaction sequence 3]
1. L-Serine => O-Acetyl-L-serine. L-Serine + Acetyl-CoA <=> O-Acetyl-L-serine + CoA (R00586, EC 2.3.1.30). Catalysed by serine O-acetyltransferase: DYE50_02405.
2. O-Acetyl-L-serine + Hydrogen sulfide => L-Cysteine. O-Acetyl-L-serine + Hydrogen sulfide <=> L-Cysteine + Acetate (R00897, EC 2.5.1.47). Catalysed by cysteine synthase: DYE50_08590, DYE50_10980.

[Reaction sequence 4 (genes listed for only part of it)]
1. CO2 + D-Ribulose 1,5-bisphosphate => 3-Phospho-D-glycerate. Reaction R00024. No gene is listed for this step.
2. 3-Phospho-D-glycerate <=> 3-Phospho-D-glyceroyl phosphate. ATP + 3-Phospho-D-glycerate <=> ADP + 3-Phospho-D-glyceroyl phosphate (R01512, EC 2.7.2.3). Catalysed by phosphoglycerate kinase: DYE50_08790.
3. 3-Phospho-D-glyceroyl phosphate <=> D-Glyceraldehyde 3-phosphate. D-Glyceraldehyde 3-phosphate + Orthophosphate + NAD+ <=> 3-Phospho-D-glyceroyl phosphate + NADH + H+ (R01061, EC 1.2.1.12). Catalysed by glyceraldehyde 3-phosphate dehydrogenase (phosphorylating): gap (DYE50_08750).
4. D-Glyceraldehyde 3-phosphate <=> Glycerone phosphate (R01015, EC 5.3.1.1). Catalysed by triosephosphate isomerase (TIM): DYE50_08795.
5. D-Glyceraldehyde 3-phosphate + Glycerone phosphate <=> D-Fructose 1,6-bisphosphate. D-Fructose 1,6-bisphosphate <=> Glycerone phosphate + D-Glyceraldehyde 3-phosphate (R01068, EC 4.1.2.13). Catalysed by fructose-bisphosphate aldolase, class II: DYE50_03495, DYE50_12010.
6. D-Fructose 1,6-bisphosphate => D-Fructose 6-phosphate. Reaction R00762. No gene is listed for this step.
7. D-Fructose 6-phosphate + D-Glyceraldehyde 3-phosphate <=> D-Erythrose 4-phosphate + D-Xylulose 5-phosphate (R01067, EC 2.2.1.1). Catalysed by transketolase: tkt (DYE50_02250).
8. D-Erythrose 4-phosphate + Glycerone phosphate => Sedoheptulose 1,7-bisphosphate. Sedoheptulose 1,7-bisphosphate <=> Glycerone phosphate + D-Erythrose 4-phosphate (R01829, EC 4.1.2.13). Catalysed by fructose-bisphosphate aldolase, class II: DYE50_03495, DYE50_12010.
9. From the product of step 7: D-Erythrose 4-phosphate + D-Fructose 6-phosphate <=> Sedoheptulose 7-phosphate + D-Glyceraldehyde 3-phosphate. Reaction R08575. No gene is listed for this step.
10. From the product of step 8: Sedoheptulose 1,7-bisphosphate => Sedoheptulose 7-phosphate. Reaction R01845. No gene is listed for this step.
11. Sedoheptulose 7-phosphate + D-Glyceraldehyde 3-phosphate <=> D-Ribose 5-phosphate + D-Xylulose 5-phosphate (R01641, EC 2.2.1.1). Catalysed by transketolase: tkt.
12. D-Ribose 5-phosphate <=> D-Ribulose 5-phosphate (R01056, EC 5.3.1.6). Catalysed by ribose 5-phosphate isomerase A: DYE50_02350.
13. From the product of step 11: D-Xylulose 5-phosphate <=> D-Ribulose 5-phosphate. D-Ribulose 5-phosphate <=> D-Xylulose 5-phosphate (R01529, EC 5.1.3.1). Catalysed by ribulose-phosphate 3-epimerase: rpe (DYE50_08205).
14. D-Ribulose 5-phosphate => D-Ribulose 1,5-bisphosphate. Reaction R01523. No gene is listed for this step.

[Reaction sequence 5 (genes listed for only part of it)]
1. alpha-D-Glucose => alpha-D-Glucose 6-phosphate. Reaction R01786 or R02189 or R09085. No gene is listed for this step.
2. alpha-D-Glucose 6-phosphate <=> D-Fructose 6-phosphate (R13199, EC 5.3.1.9). Catalysed by glucose-6-phosphate isomerase: DYE50_09810.
3. D-Fructose 6-phosphate => D-Fructose 1,6-bisphosphate. ATP + D-Fructose 6-phosphate <=> ADP + D-Fructose 1,6-bisphosphate (R00756, EC 2.7.1.11). Catalysed by ATP-dependent phosphofructokinase / diphosphate-dependent phosphofructokinase: DYE50_00880.
4. D-Fructose 1,6-bisphosphate <=> Glycerone phosphate + D-Glyceraldehyde 3-phosphate. Reaction R01068 (DYE50_03495, DYE50_12010), as in step 5 of reaction sequence 4.
5. Glycerone phosphate <=> D-Glyceraldehyde 3-phosphate. Reaction R01015 (DYE50_08795), as in step 4 of reaction sequence 4.
6. D-Glyceraldehyde 3-phosphate <=> 3-Phospho-D-glyceroyl phosphate. Reaction R01061 (gap), as in step 3 of reaction sequence 4.
7. 3-Phospho-D-glyceroyl phosphate <=> 3-Phospho-D-glycerate. Reaction R01512 (DYE50_08790), as in step 2 of reaction sequence 4.
8. 3-Phospho-D-glycerate <=> 2-Phospho-D-glycerate. 2-Phospho-D-glycerate <=> 3-Phospho-D-glycerate (R01518, EC 5.4.2.11, 5.4.2.12). Catalysed by 2,3-bisphosphoglycerate-dependent phosphoglycerate mutase: DYE50_00325; 2,3-bisphosphoglycerate-independent phosphoglycerate mutase: DYE50_10880.
9. 2-Phospho-D-glycerate <=> Phosphoenolpyruvate. 2-Phospho-D-glycerate <=> Phosphoenolpyruvate + H2O (R00658, EC 4.2.1.11). Catalysed by enolase 1/2/3: DYE50_04020.
10. Phosphoenolpyruvate => Pyruvate. Reaction R00200. No gene is listed for this step.

[Reaction sequence 6 (genes listed for only part of it)]
1. D-Gluconic acid => 2-Dehydro-3-deoxy-D-gluconate. Reaction R01538. No gene is listed for this step.
2. 2-Dehydro-3-deoxy-D-gluconate => 2-Dehydro-3-deoxy-6-phospho-D-gluconate. ATP + 2-Dehydro-3-deoxy-D-gluconate <=> ADP + 2-Dehydro-3-deoxy-6-phospho-D-gluconate (R01541, EC 2.7.1.45). Catalysed by 2-dehydro-3-deoxygluconokinase: DYE50_00805, DYE50_01980.
3. 2-Dehydro-3-deoxy-6-phospho-D-gluconate <=> D-Glyceraldehyde 3-phosphate + Pyruvate (R05605, EC 4.1.2.14). Catalysed by 2-dehydro-3-deoxyphosphogluconate aldolase / (4S)-4-hydroxy-2-oxoglutarate aldolase: eda (DYE50_11245).
4. D-Glyceraldehyde 3-phosphate <=> 3-Phospho-D-glyceroyl phosphate. Reaction R01061 (gap), as in step 3 of reaction sequence 4.
5. 3-Phospho-D-glyceroyl phosphate <=> 3-Phospho-D-glycerate. Reaction R01512 (DYE50_08790), as in step 2 of reaction sequence 4.

[Further reactions]
Fumarate <=> (S)-Malate. (S)-Malate <=> Fumarate + H2O (R01082, EC 4.2.1.2). Catalysed by fumarate hydratase, class I: DYE50_04395.
Acetyl-CoA <=> Pyruvate. 2 Reduced ferredoxin + Acetyl-CoA + CO2 + 2 H+ <=> 2 Oxidized ferredoxin + Pyruvate + CoA (R01196, EC 1.2.7.1). Catalysed by pyruvate-ferredoxin/flavodoxin oxidoreductase: nifJ (DYE50_01910).
Acetyl-CoA <=> Pyruvate. Pyruvate + CoA + Oxidized flavodoxin <=> Acetyl-CoA + CO2 + Reduced flavodoxin (R10866, EC 1.2.8.1). Catalysed by pyruvate-ferredoxin/flavodoxin oxidoreductase: nifJ.
Pyruvate => Phosphoenolpyruvate. ATP + Pyruvate + Orthophosphate <=> AMP + Phosphoenolpyruvate + Diphosphate (R00206, EC 2.7.9.1). Catalysed by pyruvate, orthophosphate dikinase: DYE50_01030.
Glycine => L-Serine. 5,10-Methylenetetrahydrofolate + Glycine + H2O <=> Tetrahydrofolate + L-Serine (R00945, EC 2.1.2.1). Catalysed by glycine hydroxymethyltransferase: DYE50_10720.
Hydroxypyruvate => D-Glycerate. D-Glycerate + NAD+ <=> Hydroxypyruvate + NADH + H+ (R01388, EC 1.1.1.29). Catalysed by glycerate dehydrogenase: DYE50_04995.
(S)-Malate <=> Pyruvate. (S)-Malate + NAD+ <=> Pyruvate + CO2 + NADH + H+ (R00214, EC 1.1.1.38). Catalysed by malate dehydrogenase (oxaloacetate-decarboxylating): DYE50_00585.
Acetate <=> Acetyl phosphate. ATP + Acetate <=> ADP + Acetyl phosphate (R00315, EC 2.7.2.1). Catalysed by acetate kinase: DYE50_02985.
Acetate => Acetyl-CoA. ATP + Acetate + CoA <=> AMP + Diphosphate + Acetyl-CoA (R00235, EC 6.2.1.1). Catalysed by acetyl-CoA synthetase: DYE50_10655.
Formate + Tetrahydrofolate => 10-Formyltetrahydrofolate. Tetrahydrofolate + Formate + ATP <=> ADP + Orthophosphate + 10-Formyltetrahydrofolate (R00943, EC 6.3.4.3). Catalysed by formate--tetrahydrofolate ligase: DYE50_08545.
10-Formyltetrahydrofolate => 5,10-Methenyltetrahydrofolate. 5,10-Methenyltetrahydrofolate + H2O <=> 10-Formyltetrahydrofolate + H+ (R01655, EC 3.5.4.9). Catalysed by methylenetetrahydrofolate dehydrogenase (NADP+) / methenyltetrahydrofolate cyclohydrolase: DYE50_01095.
5,10-Methenyltetrahydrofolate => 5,10-Methylenetetrahydrofolate. 5,10-Methylenetetrahydrofolate + NADP+ <=> 5,10-Methenyltetrahydrofolate + NADPH (R01220, EC 1.5.1.5). Catalysed by methylenetetrahydrofolate dehydrogenase (NADP+) / methenyltetrahydrofolate cyclohydrolase: DYE50_01095.
5,10-Methylenetetrahydrofolate => 5-Methyltetrahydrofolate. 5-Methyltetrahydrofolate + NAD+ <=> 5,10-Methylenetetrahydrofolate + NADH + H+ (R07168, EC 1.5.1.54). Catalysed by methylenetetrahydrofolate reductase (NADH): metF (DYE50_01035).
D-Ribose 5-phosphate <=> 5-Phospho-alpha-D-ribose 1-diphosphate. ATP + D-Ribose 5-phosphate <=> AMP + 5-Phospho-alpha-D-ribose 1-diphosphate (R01049, EC 2.7.6.1). Catalysed by ribose-phosphate pyrophosphokinase: DYE50_09305, DYE50_09615.
(Z)-But-2-ene-1,2,3-tricarboxylate <=> (2S,3R)-3-Hydroxybutane-1,2,3-tricarboxylate. (2S,3R)-3-Hydroxybutane-1,2,3-tricarboxylate <=> (Z)-But-2-ene-1,2,3-tricarboxylate + H2O (R04425, EC 4.2.1.99). Catalysed by aconitate hydratase A / 2-methylisocitrate dehydratase: DYE50_06920.
Crotonoyl-CoA => Butanoyl-CoA. Butanoyl-CoA + NAD+ <=> Crotonoyl-CoA + NADH + H+ (R01171, EC 1.3.1.44). Catalysed by enoyl-[acyl-carrier protein] reductase / trans-2-enoyl-CoA reductase (NAD+): DYE50_02130.
alpha-D-Glucose 6-phosphate <=> beta-D-Fructose 6-phosphate (R02740, EC 5.3.1.9). Catalysed by glucose-6-phosphate isomerase: DYE50_09810.

The pathway described above: Carbon metabolism - Treponema ruminis
KEGG pathway tri01200
Class: Pathway map

[Modules complete in this genome]
Serine biosynthesis, glycerate-3P => serine (M00020)
Cysteine biosynthesis, serine => cysteine (M00021)
Citrate cycle, first carbon oxidation, oxaloacetate => 2-oxoglutarate (M00010)
PRPP biosynthesis, ribose-5P => PRPP (M00005)
Pyruvate oxidation, pyruvate => acetyl-CoA (M00307)
